One subsystem of 793 (emmaatlls/git_repository_emma), a genome-scale metabolic model of an organism or community that the file does not name: 31 reactions and 11 genes.
The model file names no subsystems; reactions are grouped by the subsystem or pathway that their identifiers have in BiGG, VMH, KEGG or MetaCyc, so a group may be only a fragment of its pathway.

reaction | equation | compartment | EC | gene rule | PMID
GDP mannose 6 dehydrogenase | GDP-D-mannose + H2O + 2 NAD+ -> GDP D mannuronate + 3 H+ + 2 NADH | cytosol | - | COIDJP_00033 | -
Prealginate biosynthesis from KT2440 | 5 GDP D mannuronate [cytosol] + H2O [cytosol] -> 5 GDP [cytosol] + 5 H+ [periplasm] + Prealginate KT2440 beta 1 4 linked copolymers of beta D mannuronic acid 5 units [periplasm] | several | - | COIDJP_00027 and COIDJP_00030 and COIDJP_00031 and COIDJP_00032 | -
O Acetylation of Alginate  2 units   acetyl coa dependent | Acetyl-CoA [cytosol] + Prealginate KT2440 beta 1 4 linked copolymers of beta D mannuronic acid 5 units [periplasm] -> CoA [cytosol] + Polymer 5 units of D mannuronate 1units acetylated [periplasm] | several | - | COIDJP_00023 and COIDJP_00024 and COIDJP_00025 | -
Alginate C5 mannuronate epimerase | Polymer 5 units of D mannuronate 1units acetylated <-> Alginate 1 units of acetylated D mannuronate and 4 units ofL guluronate | periplasm | - | COIDJP_00028 | -
Alginate secretion  AlgE dependent | Alginate 1 units of acetylated D mannuronate and 4 units ofL guluronate [periplasm] -> Alginate 1 units of acetylated D mannuronate and 4 units ofL guluronate [extracellular space] | several | - | COIDJP_00029 | -
O Acetylation of Alginate  2 units   acetyl coa dependent | 2 Acetyl-CoA [cytosol] + Prealginate KT2440 beta 1 4 linked copolymers of beta D mannuronic acid 5 units [periplasm] -> 2 CoA [cytosol] + Polymer 5 units of D mannuronate 2 units acetylated [periplasm] | several | - | COIDJP_00024 and COIDJP_00025 | -
Alginate C5 mannuronate epimerase | Polymer 5 units of D mannuronate 2 units acetylated <-> Alginate 2 units of acetylated D mannuronate and 3 units ofL guluronate | periplasm | - | COIDJP_00028 | -
Alginate secretion  AlgE dependent | Alginate 2 units of acetylated D mannuronate and 3 units ofL guluronate [periplasm] -> Alginate 2 units of acetylated D mannuronate and 3 units ofL guluronate [extracellular space] | several | - | COIDJP_00029 | -
O Acetylation of Alginate  3 units   acetyl coa dependent | 3 Acetyl-CoA [cytosol] + Prealginate KT2440 beta 1 4 linked copolymers of beta D mannuronic acid 5 units [periplasm] -> 3 CoA [cytosol] + Polymer 5 units of D mannuronate 3 units acetylated [periplasm] | several | - | COIDJP_00023 and COIDJP_00024 and COIDJP_00025 | -
Alginate C5 mannuronate epimerase | Polymer 5 units of D mannuronate 3 units acetylated <-> Alginate 3 units of acetylated D mannuronate and 2 units ofL guluronate | periplasm | - | COIDJP_00028 | -
Alginate secretion  AlgE dependent | Alginate 3 units of acetylated D mannuronate and 2 units ofL guluronate [periplasm] -> Alginate 3 units of acetylated D mannuronate and 2 units ofL guluronate [extracellular space] | several | - | COIDJP_00029 | -
O Acetylation of Alginate  4 units   acetyl coa dependent | 4 Acetyl-CoA [cytosol] + Prealginate KT2440 beta 1 4 linked copolymers of beta D mannuronic acid 5 units [periplasm] -> 4 CoA [cytosol] + Polymer 5 units of D mannuronate 4 units acetylated [periplasm] | several | - | COIDJP_00023 and COIDJP_00024 and COIDJP_00025 | -
Alginate C5 mannuronate epimerase | Polymer 5 units of D mannuronate 4 units acetylated <-> Alginate 4 units of acetylated D mannuronate and one unit ofL guluronate | periplasm | - | COIDJP_00028 | -
Alginate secretion  AlgE dependent | Alginate 4 units of acetylated D mannuronate and one unit ofL guluronate [periplasm] -> Alginate 4 units of acetylated D mannuronate and one unit ofL guluronate [extracellular space] | several | - | COIDJP_00029 | -
O Acetylation of Alginate  5 units   acetyl coa dependent | 5 Acetyl-CoA [cytosol] + Prealginate KT2440 beta 1 4 linked copolymers of beta D mannuronic acid 5 units [periplasm] -> Alginate 5 units of D mannuronate completelly acetylated [periplasm] + 5 CoA [cytosol] | several | - | COIDJP_00023 and COIDJP_00024 and COIDJP_00025 | -
Alginate secretion  AlgE dependent | Alginate 5 units of D mannuronate completelly acetylated [periplasm] -> Alginate 5 units of D mannuronate completelly acetylated [extracellular space] | several | - | COIDJP_00029 | -
Alginate C5 mannuronate epimerase | Prealginate KT2440 beta 1 4 linked copolymers of beta D mannuronic acid 5 units <-> Beta 1 4 glycosidic 4 beta D mannuronic 1L guluronic acid | periplasm | - | COIDJP_00028 | -
Alginate secretion  AlgE dependent | Beta 1 4 glycosidic 4 beta D mannuronic 1L guluronic acid [periplasm] -> Beta 1 4 glycosidic 4 beta D mannuronic 1L guluronic acid [extracellular space] | several | - | COIDJP_00029 | -
Alginate C5 mannuronate epimerase | Prealginate KT2440 beta 1 4 linked copolymers of beta D mannuronic acid 5 units <-> Beta 1 4 glycosidic 3 beta D mannuronic 2L guluronic acid | periplasm | - | COIDJP_00028 | -
Alginate secretion  AlgE dependent | Beta 1 4 glycosidic 3 beta D mannuronic 2L guluronic acid [periplasm] -> Beta 1 4 glycosidic 3 beta D mannuronic 2L guluronic acid [extracellular space] | several | - | COIDJP_00029 | -
Alginate C5 mannuronate epimerase | Prealginate KT2440 beta 1 4 linked copolymers of beta D mannuronic acid 5 units <-> Beta 1 4 glycosidic 2 beta D mannuronic 3L guluronic acid | periplasm | - | COIDJP_00028 | -
Alginate secretion  AlgE dependent | Beta 1 4 glycosidic 2 beta D mannuronic 3L guluronic acid [periplasm] -> Beta 1 4 glycosidic 2 beta D mannuronic 3L guluronic acid [extracellular space] | several | - | COIDJP_00029 | -
Alginate C5 mannuronate epimerase | Prealginate KT2440 beta 1 4 linked copolymers of beta D mannuronic acid 5 units <-> Beta 1 4 glycosidic 1 beta D mannuronic 4L guluronic acid | periplasm | - | COIDJP_00028 | -
Alginate secretion  AlgE dependent | Beta 1 4 glycosidic 1 beta D mannuronic 4L guluronic acid [periplasm] -> Beta 1 4 glycosidic 1 beta D mannuronic 4L guluronic acid [extracellular space] | several | - | COIDJP_00029 | -
Alginate C5 mannuronate epimerase | Prealginate KT2440 beta 1 4 linked copolymers of beta D mannuronic acid 5 units <-> Prealginate KT2440 beta 1 4 linked copolymers of bL guluronic acid 5 units | periplasm | - | COIDJP_00028 | -
Alginate secretion  AlgE dependent | Prealginate KT2440 beta 1 4 linked copolymers of bL guluronic acid 5 units [periplasm] -> Prealginate KT2440 beta 1 4 linked copolymers of bL guluronic acid 5 units [extracellular space] | several | - | COIDJP_00029 | -
Alginate lyase | 4 H2O + Prealginate KT2440 beta 1 4 linked copolymers of beta D mannuronic acid 5 units -> 5 D Mannuronate | periplasm | - | COIDJP_00026 | -
Alginate secretion  AlgE dependent | D Mannuronate [periplasm] -> D Mannuronate [extracellular space] | several | - | COIDJP_00029 | -
Alginate lyase | H2O + Prealginate KT2440 beta 1 4 linked copolymers of beta D mannuronic acid 5 units -> Dimmer of D mannuronate + Trimmer of D mannuronate | periplasm | - | COIDJP_00026 | -
Alginate secretion  AlgE dependent | Dimmer of D mannuronate [periplasm] -> Dimmer of D mannuronate [extracellular space] | several | - | COIDJP_00029 | -
Alginate secretion  AlgE dependent | Trimmer of D mannuronate [periplasm] -> Trimmer of D mannuronate [extracellular space] | several | - | COIDJP_00029 | -

Subsystem: Alginate biosynthesis